A KEGG organism pathway
Organism: Mycobacterium tuberculosis BT2 (Prokaryotes > Bacteria > Actinomycetota > Mycobacterium)
The steps and any description are KEGG's general ones. This genome's genes are matched to them by orthology.

Reactions:
- 3-Chloro-2-methyldienelactone => 3-Chloro-2-methylmaleylacetate. 3-Chloro-2-methyldienelactone + H2O <=> 3-Chloro-2-methylmaleylacetate (R09220, EC 3.1.1.45). Catalysed by carboxymethylenebutenolidase: HKBT2_2170, HKBT2_2913.
- 2-Chloro-5-methyl-cis-dienelactone => 2-Chloro-5-methylmaleylacetate. 2-Chloro-5-methyl-cis-dienelactone + H2O <=> 2-Chloro-5-methylmaleylacetate (R09222, EC 3.1.1.45). Catalysed by carboxymethylenebutenolidase: HKBT2_2170, HKBT2_2913.

This pathway is Toluene degradation - Mycobacterium tuberculosis BT2.
KEGG pathway mtuu00623
Class: Metabolism > Xenobiotics biodegradation and metabolism
